One subsystem of AGORA2 Escherichia coli 2845350, a genome-scale metabolic model of Escherichia coli 2845350, version 2.01: 35 reactions and 36 genes.

reaction | equation | compartment | EC | gene rule | PMID
2-Aryl-2-methylmalonate carboxy-lyase | 2-Aryl-2-methylmalonate + H+ <-> 2-Arylpropionate + CO2 | cytosol | - | WP_001283490.1 or EC2845350_RS14245 | -
alcophosphamide:NAD+ oxidoreductase | Aldophosphamide + H+ + NADH <-> Alcophosphamide + NAD+ | cytosol | - | EC2845350_RS02445 or WP_000855625.1 or EC2845350_RS24520 or EC2845350_RS07905 or EC2845350_RS09210 or EC2845350_RS20935 | -
2-carboxybenzaldehyde dehydrogenase | H2O + NAD+ + o-Formylbenzoic acid <-> 2 H+ + NADH + Phthalate | cytosol | - | EC2845350_RS20220 or WP_000799956.1 | -
Cyclohexylamine:oxygen oxidoreductase (deaminating) | Cyclohexylamine + H2O + O2 -> Cyclohexanone + Hydrogen peroxide + Ammonium | cytosol | - | WP_001720413.1 or EC2845350_RS15280 | -
(1-Hydroxycyclohexan-1-yl)acetyl-CoA cyclohexanone-lyase | (1-Hydroxycyclohexan-1-yl)acetyl-CoA <-> Acetyl-CoA + Cyclohexanone + H+ | cytosol | - | EC2845350_RS02575 or WP_001013494.1 | -
cis-3-Chloro-2-propene-1-ol:NAD+ oxidoreductase | cis-3-Chloro-2-propene-1-ol + NAD+ <-> cis-3-Chloroallyl aldehyde + H+ + NADH | cytosol | - | EC2845350_RS02445 or EC2845350_RS20935 or EC2845350_RS07905 or EC2845350_RS09210 or EC2845350_RS24520 or WP_000855625.1 | -
Cephalosporin-C acetylhdrolase | Cephalosporin C + H2O <-> Acetate + Deacetylcephalosporin C + H+ | cytosol | - | WP_001336442.1 | -
Malonyl-CoA:3,4-dichloroaniline N-malonyltransferase | 3,4-Dichloroaniline + Malonyl-CoA <-> N-(3,4-Dichlorophenyl)-malonamate + CoA | cytosol | - | EC2845350_RS09135 or WP_000187904.1 | -
Dichloromethane chloride-lyase (chloride-hydrolysing) | Dichloromethane + H2O <-> 2 Hydrochloric Acid + formaldehyde | cytosol | - | WP_024171377.1 or EC2845350_RS18345 or EC2845350_RS22145 | -
formaldehyde:NAD+ oxidoreductase (mycothiol-formylating) | formaldehyde + Mycothiol + NAD+ <-> H+ + NADH + S-Formylmycothiol | cytosol | - | EC2845350_RS20220 or WP_000799956.1 | -
5,6-dihydro-5-fluorouracil amidohydrolase | 5,6-Dihydro-5-fluorouracil + H2O <-> alpha-Fluoro-beta-ureidopropionic acid + H+ | cytosol | - | EC2845350_RS23940 | -
5-deoxy-5-fluorocytidine aminohydrolase | 5-Deoxy-5-fluorocytidine + H2O + H+ <-> 5-Deoxy-5-fluorouridine + Ammonium | cytosol | - | EC2845350_RS03465 | -
N-Formimino-L-aspartate iminohydrolase | H2O + N-Formimino-L-aspartate <-> N-Formyl-L-aspartate + Ammonium | cytosol | - | EC2845350_RS03400 | -
ATP:5-fluorodeoxyuridine 5-phosphotransferase | 5-Fluorodeoxyuridine + ATP <-> 5-Fluorodeoxyuridine monophosphate + ADP | cytosol | - | WP_001720440.1 | -
ATP:5-fluorouridine 5-phosphotransferase | 5-Fluorouridine + ATP <-> 5-Fluorouridine monophosphate + ADP | cytosol | - | EC2845350_RS16430 or WP_001400933.1 | -
5-fluorouridine monophosphate:diphosphate phospho-alpha-D-ribosyl-transferase | 5-Fluorouracil + H+ + 5-Phospho-alpha-D-ribose 1-diphosphate <-> 5-Fluorouridine monophosphate + Diphosphate | cytosol | - | WP_000334220.1 or EC2845350_RS13995 | -
ATP:guanidinoethyyl-methyl-phosphate phosphotransferase | ATP + Guanidinoethyl methyl phosphate <-> ADP + H+ + N-Phosphoguanidinoethyl methyl phosphate | cytosol | - | EC2845350_RS14880 | -
4-Hydroxybenzoylformate carboxy-lyase | 4-Hydroxybenzoylformate + H+ <-> 4-Hydroxybenzaldehyde (iJN746) + CO2 | cytosol | - | EC2845350_RS11070 | -
Trichloroethanol:NAD+ Oxidoreductase | Chloral Hydrate + H+ + NADH -> Trichloroethanol + H2O + NAD+ | cytosol | 1.1.1.1 | EC2845350_RS02445 or EC2845350_RS09210 or EC2845350_RS07905 or WP_000855625.1 or EC2845350_RS24520 or EC2845350_RS20935 | -
4-Hydroxymethylsalicylaldehyde: NAD+ Oxidoreductase | 2-Hydroxy-4-hydroxymethyl-benzaldehyde + H2O + NAD+ <-> 4-Hydroxymethylsalicylate + 2 H+ + NADH | cytosol | - | WP_000799956.1 or EC2845350_RS20220 | -
1-Hydroxy-2-naphthaldehyde: NAD+ Oxidoreductase | 1-Hydroxy-2-naphthaldehyde + H2O + NAD+ <-> 1-Hydroxy-2-naphthoate + 2 H+ + NADH | cytosol | - | EC2845350_RS20220 or WP_000799956.1 | -
2-hydroxy-6-oxocyclohexane-1-carbonyl-CoA hydrolase (decyclizing) | 6-Oxo-2-hydroxycyclohexane-1-carboxyl-CoA + H2O <-> 3-Hydroxypimelyl-CoA + H+ | cytosol | - | EC2845350_RS02590 or EC2845350_RS13190 | -
4-hydroxy-5-phenyltetrahydro-1,3-oxazin-2-one:NAD+ oxidoreductase | 4-Hydroxy-5-phenyltetrahydro-1,3-oxazin-2-one + NAD+ <-> 5-Phenyl-1,3-oxazinane-2,4-dione + H+ + NADH | cytosol | - | EC2845350_RS07905 or EC2845350_RS09210 or EC2845350_RS24520 or WP_000855625.1 or EC2845350_RS20935 or EC2845350_RS02445 | -
3-Isopropylbut-3-enoyl-CoA thioesterase | 3-Isopropylbut-3-enoyl-CoA + H2O <-> 3-Isopropylbut-3-enoic acid + CoA + 2 H+ | cytosol | - | EC2845350_RS02590 or EC2845350_RS13190 | -
2-Ketocyclohexane-1-carboxyl-CoA Hydrolase | 2-Oxocyclohexane-1-carbonyl-CoA + H2O <-> 2 H+ + Pimeloyl-CoA | cytosol | - | EC2845350_RS13190 or EC2845350_RS02590 | -
ATP:5-methyldeoxycytidine-5-phosphate phosphotransferase | ATP + Deoxy-5-methylcytidylate <-> 5-Methyldeoxycytidine diphosphate + ADP | cytosol | - | WP_000224573.1 | -
3-Methylsalicylaldehyde: NAD+ Oxidoreductase | H2O + 2-Hydroxy-3-methylbenzaldehyde + NAD+ <-> 3-Methylsalicylate + 2 H+ + NADH | cytosol | - | WP_000799956.1 or EC2845350_RS20220 | -
1-Naphthaldehyde: NAD+ Oxidoreductase | 1-Naphthaldehyde + H2O + NAD+ <-> alpha-Naphthoic acid + 2 H+ + NADH | cytosol | - | EC2845350_RS20220 or WP_000799956.1 | -
2-Naphthaldehyde: NAD+ Oxidoreductase | 2-Naphthaldehyde + H2O + NAD+ <-> beta-Naphthoic acid + 2 H+ + NADH | cytosol | - | WP_000799956.1 or EC2845350_RS20220 | -
Penicillin hydrolase | H2O + Penicillin <-> H+ + Penicilloic acid | cytosol | - | EC2845350_RS23940 | -
Penicillin G Hydrolase | H2O + Penicillin G -> Benzylpenicilloic acid + H+ | cytosol | - | EC2845350_RS23940 | -
2-phenyl-1,3-propanediol monocarbamate:NAD+ oxidoreductase | 2-Phenyl-1,3-propanediol monocarbamate + NAD+ <-> 3-Carbamoyl-2-phenylpropionaldehyde + H+ + NADH | cytosol | - | EC2845350_RS20935 or WP_000855625.1 or EC2845350_RS24520 or EC2845350_RS07905 or EC2845350_RS09210 or EC2845350_RS02445 | -
trans-3-Chloro-2-propene-1-ol:NAD+ oxidoreductase | NAD+ + trans-3-Chloro-2-propene-1-ol <-> H+ + NADH + trans-3-Chloroallyl aldehyde | cytosol | - | WP_000855625.1 or EC2845350_RS24520 or EC2845350_RS07905 or EC2845350_RS09210 or EC2845350_RS20935 or EC2845350_RS02445 | -
6-thioinosine 5-monophosphate:NAD+ oxidoreductase | 6-Thioinosine 5-monophosphate + H2O + NAD+ <-> 6-Thioxanthine 5-monophosphate + H+ + NADH | cytosol | - | WP_001299507.1 | -
ATP:viomycin O-phosphotransferase | ATP + Viomycin <-> ADP + H+ + O-Phosphoviomycin | cytosol | - | WP_000002907.1 or EC2845350_RS23340 | -

Subsystem: Xenobiotics metabolism